One subsystem of AGORA2 Escherichia coli PA13, a genome-scale metabolic model of Escherichia coli PA13, version 2.01: 5 reactions and 6 genes.

1. Arogenate dehydrogenase (NAD+), EC 1.3.1.43
   L-Arogenate + NAD+ <=> CO2 + NADH + L-tyrosine  (cytosol)
   Genes: 1051350.3.3157_10_23.peg
   MetaNetX MNXR7251

2. 2-iminoacetate synthase
   S-Adenosyl-L-methionine + NADPH + L-tyrosine <=> 5-Deoxyadenosine + H+ + Iminoglycine + L-methionine + NADP+ + p-Cresol  (cytosol)
   Genes: 1051350.3.4617.peg

3. Tyrosine Transaminase, EC 2.6.1.1, 2.6.1.5, 2.6.1.57, 2.6.1.9
   2-Oxoglutarate + L-tyrosine <=> 3-(4-hydroxyphenyl)pyruvate + L-glutamate  (cytosol)
   Genes: 1051350.3.2387_20.peg or 1051350.3.2587_21.peg or 1051350.3.4701_16.peg
   KEGG R00734; MetaNetX MNXR105000

4. prephenate dehydrogenase, EC 1.3.1.12
   NAD+ + Prephenate => 3-(4-hydroxyphenyl)pyruvate + CO2 + NADH  (cytosol)
   Genes: 1051350.3.3157_10_23.peg
   MetaNetX MNXR4402

5. PrephenateNADP+ oxidoreductase(decarboxylating), EC 1.3.1.13
   NADP+ + Prephenate => 3-(4-hydroxyphenyl)pyruvate + CO2 + NADPH  (cytosol)
   Genes: BC07_RS09505
   MetaNetX MNXR4403

Subsystem: Tyrosine metabolism